KBase model GCF_000442645.1: Citric Acid Cycle
Organism: Corynebacterium maris DSM 45190
3 reactions and 3 genes.
The model file names no subsystems; reactions are grouped by the subsystem or pathway that their identifiers have in BiGG, VMH, KEGG or MetaCyc, so a group may be only a fragment of its pathway.

1. fumarate reductase, EC 1.3.99.1
   Fumarate + 2-Demethylmenaquinol 8 <=> Succinate + 2-Demethylmenaquinone 8  (cytosol)
   Genes: B841_RS01875 or (B841_RS01875 and B841_RS01880)

2. fumarate reductase, EC 1.3.99.1
   Fumarate + Menaquinol 8 <=> Succinate + Menaquinone 8  (cytosol)
   Genes: B841_RS01875 or (B841_RS01875 and B841_RS01880)

3. Malate dehydrogenase (menaquinone 8 as acceptor), EC 1.1.99.16
   L-Malate + Menaquinone 8 => Oxaloacetate + Menaquinol 8  (cytosol)
   Genes: B841_RS08190